Pathway: C5-Branched dibasic acid metabolism - Methylorubrum extorquens CM4
KEGG pathway mch00660
Organism: Methylorubrum extorquens CM4 (Prokaryotes > Bacteria > Alphaproteobacteria > Methylorubrum)
The steps and any description are KEGG's general ones. This genome's genes are matched to them by orthology.
Class: Metabolism > Carbohydrate metabolism

## Isoleucine biosynthesis, pyruvate => 2-oxobutanoate (module M00535, partly present)
Step 1: Pyruvate => (R)-2-Methylmalate. Reaction R07399. No gene is listed for this step.
Step 2: (R)-2-Methylmalate <=> 2-Methylmaleate. (R)-2-Methylmalate <=> 2-Methylmaleate + H2O (R03896, EC 4.2.1.35). Catalysed by 3-isopropylmalate/(R)-2-methylmalate dehydratase large subunit: Mchl_4757; 3-isopropylmalate/(R)-2-methylmalate dehydratase small subunit: Mchl_0340.
Step 3: 2-Methylmaleate <=> D-erythro-3-Methylmalate. 2-Methylmaleate + H2O <=> D-erythro-3-Methylmalate (R03898, EC 4.2.1.35). Catalysed by 3-isopropylmalate/(R)-2-methylmalate dehydratase large subunit: Mchl_4757; 3-isopropylmalate/(R)-2-methylmalate dehydratase small subunit: Mchl_0340.
Step 4: D-erythro-3-Methylmalate <=> 2-Oxobutanoate. 2-Oxobutanoate + CO2 + NADH + H+ <=> D-erythro-3-Methylmalate + NAD+ (R00994, EC 1.1.1.85). Catalysed by 3-isopropylmalate dehydrogenase: Mchl_2747.

## Further reactions
* Pyruvate => (S)-2-Acetolactate. (S)-2-Acetolactate + CO2 <=> 2 Pyruvate (R00226, EC 2.2.1.6). Catalysed by acetolactate synthase I/II/III large subunit: Mchl_5061, Mchl_5349; acetolactate synthase I/III small subunit: Mchl_5351.
* Propanoyl-CoA + Glyoxylate <=> L-erythro-3-Methylmalyl-CoA (R00934, EC 4.1.3.24). Catalysed by malyl-CoA/(S)-citramalyl-CoA lyase: Mchl_2138, Mchl_4285.
* L-erythro-3-Methylmalyl-CoA <=> 2-Methylfumaryl-CoA. L-erythro-3-Methylmalyl-CoA <=> 2-Methylfumaryl-CoA + H2O (R05076, EC 4.2.1.148). Catalysed by 2-methylfumaryl-CoA hydratase: Mchl_4075.
* Itaconate <=> Itaconyl-CoA. ATP + Itaconate + CoA <=> ADP + Orthophosphate + Itaconyl-CoA (R02404, EC 6.2.1.5). Catalysed by succinyl-CoA synthetase alpha subunit: Mchl_4206, Mchl_1927; succinyl-CoA synthetase beta subunit: Mchl_4207, Mchl_1926.
* (3S)-Citramalyl-CoA <=> Pyruvate. (3S)-Citramalyl-CoA <=> Acetyl-CoA + Pyruvate (R00237, EC 4.1.3.25). Catalysed by malyl-CoA/(S)-citramalyl-CoA lyase: Mchl_2138, Mchl_4285.
